Tyrosine metabolism - Streptomyces sp. Go-475
KEGG pathway stpg00350
Organism: Streptomyces sp. Go-475 (Prokaryotes > Bacteria > Actinomycetota > Streptomyces)
Genes are placed on KEGG's reference pathway by orthology. The organism may not use every step.
Only part of this genome's gene assignments is listed here.
Class: Metabolism > Amino acid metabolism

## Reactions
  L-Tyrosine <=> 3-(4-Hydroxyphenyl)pyruvate. L-Tyrosine + 2-Oxoglutarate <=> 3-(4-Hydroxyphenyl)pyruvate + L-Glutamate (R00734, EC 2.6.1.9). Catalysed by histidinol-phosphate aminotransferase: cobD1 (C1703_08125), hisC (C1703_09565), pat2 (C1703_19295).
  Homogentisate => 4-Maleylacetoacetate. Homogentisate + Oxygen <=> 4-Maleylacetoacetate (R02519, EC 1.13.11.5). Catalysed by homogentisate 1,2-dioxygenase: hmgA (C1703_07280).
  Tyramine => 4-Hydroxyphenylacetaldehyde. Tyramine + H2O + Oxygen <=> 4-Hydroxyphenylacetaldehyde + Ammonia + Hydrogen peroxide (R02382, EC 1.4.3.21). Catalysed by primary-amine oxidase: maoI (C1703_30935).
  Dopamine => 3,4-Dihydroxyphenylacetaldehyde. Dopamine + H2O + Oxygen <=> 3,4-Dihydroxyphenylacetaldehyde + Ammonia + Hydrogen peroxide (R04300, EC 1.4.3.21). Catalysed by primary-amine oxidase: maoI.
